heat_YPD_2 (sysyboom/iCNG99): Vitamin B6 metabolism
Organism: an organism or community that the file does not name
26 reactions.
The model file names no subsystems; reactions are grouped by the subsystem or pathway that their identifiers have in BiGG, VMH, KEGG or MetaCyc, so a group may be only a fragment of its pathway.

reaction | equation | compartment | EC | gene rule | PMID
R07456_c: rxn05144 | L-Glutamine + D-Ribulose5-phosphate + Glyceraldehyde3-phosphate → Pyridoxal phosphate + Phosphate + L-Glutamate + 3 H2O | cytosol | - | - | -
R00173_c: pyridoxal-5'-phosphate phosphohydrolase | Pyridoxal phosphate + H2O → Pyridoxal + Phosphate | cytosol | - | - | -
R00174_c: ATP:pyridoxal 5'-phosphotransferase | Pyridoxal + ATP → Pyridoxal phosphate + H+ + ADP | cytosol | - | - | -
R01711_c: Pyridoxine:oxygen oxidoreductase (deaminating) | Pyridoxol + O2 → Pyridoxal + H2O2 | cytosol | - | - | -
R00277_m: Pyridoxamine-5'-phosphate:oxygen oxidoreductase (deaminating) | Pyridoxamine phosphate + O2 + H2O → Pyridoxal phosphate + H2O2 + NH3 | mitochondrion | - | - | -
R00278_m: Pyridoxine 5-phosphate:oxygen oxidoreductase (deaminating) | Pyridoxine phosphate + O2 → Pyridoxal phosphate + H2O2 | mitochondrion | - | - | -
R01710_m: Pyridoxamine:oxygen oxidoreductase (deaminating) | PM + O2 + H2O → Pyridoxal + H2O2 + NH3 | mitochondrion | - | - | -
R01711_m: Pyridoxine:oxygen oxidoreductase (deaminating) | Pyridoxol + O2 → Pyridoxal + H2O2 | mitochondrion | - | - | -
R00277_n: Pyridoxamine-5'-phosphate:oxygen oxidoreductase (deaminating) | Pyridoxamine phosphate + O2 + H2O → Pyridoxal phosphate + H2O2 + NH3 | nucleus | - | - | -
R00173_n: pyridoxal-5'-phosphate phosphohydrolase | Pyridoxal phosphate + H2O → Pyridoxal + Phosphate | nucleus | - | - | -
R01711_n: Pyridoxine:oxygen oxidoreductase (deaminating) | Pyridoxol + O2 → Pyridoxal + H2O2 | nucleus | - | - | -
R05085_c: O-Phospho-4-hydroxy-L-threonine:2-oxoglutarate aminotransferase | 4-(Phosphonooxy)-threonine + 2-Oxoglutarate → L-Glutamate + 2-Oxo-3-hydroxy-4-phosphobutanoate | cytosol | - | - | -
R01909_c: ATP:pyridoxal 5'-phosphotransferase | Pyridoxol + ATP → Pyridoxine phosphate + H+ + ADP | cytosol | - | - | -
R00278_c: Pyridoxine 5-phosphate:oxygen oxidoreductase (deaminating) | Pyridoxine phosphate + O2 → Pyridoxal phosphate + H2O2 | cytosol | - | - | -
R01911_c: pyridoxine-5'-phosphate phosphohydrolase | Pyridoxol + Phosphate → Pyridoxine phosphate + H2O | cytosol | - | - | -
R01911_n: pyridoxine-5'-phosphate phosphohydrolase | Pyridoxol + Phosphate → Pyridoxine phosphate + H2O | nucleus | - | - | -
R00278_n: Pyridoxine 5-phosphate:oxygen oxidoreductase (deaminating) | Pyridoxine phosphate + O2 → Pyridoxal phosphate + H2O2 | nucleus | - | - | -
R02494_n: pyridoxamine-5'-phosphate phosphohydrolase | Pyridoxamine phosphate + H2O → PM + Phosphate | nucleus | - | - | -
R01710_n: Pyridoxamine:oxygen oxidoreductase (deaminating) | PM + O2 + H2O → Pyridoxal + H2O2 + NH3 | nucleus | - | - | -
R05086_c: O-Phospho-4-hydroxy-L-threonine phospho-lyase (adding water) | 4-(Phosphonooxy)-threonine + H2O → Phosphate + 4-Hydroxy-L-threonine | cytosol | - | - | -
R01708_c: Pyridoxine:NADP+ 4-oxidoreductase | Pyridoxol + NADP → Pyridoxal + NADPH + H+ | cytosol | - | - | -
R07406_c: rxn05116 | 2 H+ + 2-Amino-3-oxo-4-phosphonooxybutyrate → CO2 + 3-Amino-2-oxopropyl phosphate | cytosol | - | - | -
R00277_c: Pyridoxamine-5'-phosphate:oxygen oxidoreductase (deaminating) | Pyridoxamine phosphate + O2 + H2O → Pyridoxal phosphate + H2O2 + NH3 | cytosol | - | - | -
R01710_c: Pyridoxamine:oxygen oxidoreductase (deaminating) | PM + O2 + H2O → Pyridoxal + H2O2 + NH3 | cytosol | - | - | -
R02493_c: ATP:pyridoxal 5'-phosphotransferase | PM + ATP → Pyridoxamine phosphate + H+ + ADP | cytosol | - | - | -
R02494_c: pyridoxamine-5'-phosphate phosphohydrolase | Pyridoxamine phosphate + H2O → PM + Phosphate | cytosol | - | - | -